AGORA2 Escherichia coli DEC6E: Pentose and glucuronate interconversions
Organism: Escherichia coli DEC6E
27 reactions and 43 genes.

- 2-Dehydro-3-deoxy-L-pentonate <=> glycolaldehyde + Pyruvate in the cytosol. 2-dehydro-3-deoxy-D-pentonate aldolase, encoded by WP_001198725.1.
- 2-Dehydro-3-deoxy-D-fuconate <=> (R)-lactaldehyde + Pyruvate in the cytosol. 2-Dehydro-3-deoxy-D-fuconate glycolaldehyde, encoded by WP_001198725.1.
- H+ + (R)-lactaldehyde + NADH <=> (R)-propane-1,2-diol + NAD+ in the cytosol. lacaldehyde reductase (R-propane-1,2-diol forming) (EC 1.1.1.77), encoded by WP_000013588.1 or BB92_RS08685.
- D-ribulose 5-phosphate(2-) <=> D-Arabinose 5-phosphate in the cytosol. arabinose-5-phosphate isomerase (EC 5.3.1.13), encoded by BB92_RS06595 or BB92_RS08470.
- D-Altronate => 2-Dehydro-3-deoxy-D-gluconate + H2O in the cytosol. altronate hydrolase (EC 4.2.1.7), encoded by BB92_RS07110.
- 2-Dehydro-3-deoxy-D-gluconate + ATP => 2-Dehydro-3-deoxy-D-gluconate 6-phosphate + ADP + H+ in the cytosol. 2-dehydro-3-deoxygluconokinase (EC 2.7.1.178, 2.7.1.45), encoded by BB92_RS05075.
- 2-Dehydro-3-deoxy-D-gluconate + NAD+ <=> 2,5-Diketo-3-deoxy-D-gluconate + H+ + NADH in the cytosol. 2-deoxy-D-gluconate 3-dehydrogenase, encoded by BB92_RS08475 or WP_000603502.1.
- L-arabinose <=> L-Ribulose in the cytosol. L-arabinose isomerase (EC 5.3.1.4), encoded by (BB92_RS22715 or WP_000151707.1) or (BB92_RS14385 or WP_001170664.1).
- 2-Deoxy-D-gluconate + NAD+ <=> 3-Dehydro-2-deoxy-D-gluconate + H+ + NADH in the cytosol. 2-deoxy-D-gluconate 3-dehydrogenase, encoded by BB92_RS08475.
- D-ribose <=> D-ribulose in the cytosol. D ribose aldose ketose isomerase, encoded by BB92_RS16355.
- L-Galactono-1,4-lactone + O2 <=> L-ascorbate + Hydrogen peroxide + H+ in the cytosol. L-Galactono-1,4-lactone:oxygen 3-oxidoreductase, encoded by WP_000853959.1.
- ATP + D-Galacturonate <=> ADP + D-Galacturonate 1-phosphate in the cytosol. ATP:D-galacturonate 1-phosphotransferase, encoded by WP_001295424.1.
- D-glucuronate <=> D-Fructuronate in the cytosol. glucuronate isomerase (D-glucuronate) (EC 5.3.1.12), encoded by (WP_000187442.1 or BB92_RS07105) or WP_000586499.1.
- D-Mannonate + NAD+ <=> D-Fructuronate + H+ + NADH in the cytosol. Mannonate oxidoreductase (EC 1.1.1.57), encoded by (BB92_RS01290 or BB92_RS15335 or WP_000527809.1) or WP_000208220.1.
- D-Galacturonate <=> D-Tagaturonate in the cytosol. glucuronate isomerase (D-galacturonate) (EC 5.3.1.12), encoded by (WP_000187442.1 or BB92_RS07105) or WP_000586499.1.
- D-Altronate + NAD+ <=> H+ + NADH + D-Tagaturonate in the cytosol. tagaturonate reductase (EC 1.1.1.58), encoded by WP_000854633.1 or BB92_RS15435.
- 3-keto-L-gulonate-6-phosphate + H+ => CO2 + L-Xylulose 5-phosphate in the cytosol. 3-keto-L-gulonate 6-phosphate decarboxylase (EC 4.1.1.85), encoded by BB92_RS00695.
- L-Ribulose 5-phosphate <=> L-Xylulose 5-phosphate in the cytosol. L-ribulose-5-phosphate 3-epimerase (EC 5.1.3.22, 5.-.-.-), encoded by 868164.3.3871_38.peg or 868164.3.4941_37.peg.
- D-Mannonate => 2-Dehydro-3-deoxy-D-gluconate + H2O in the cytosol. D-mannonate hydrolyase (EC 4.2.1.8), encoded by WP_000438591.1 or BB92_RS01285.
- ATP + D-ribulose 5-phosphate(2-) <=> ADP + H+ + D-Ribulose 1,5-bisphosphate in the cytosol. ATP:D-ribulose-5-phosphate 1-phosphotransferase (EC 2.7.1.19), encoded by WP_001274680.1 or BB92_RS00455.
- L-Ribulose 5-phosphate <=> D-xylulose 5-phosphate(2-) in the cytosol. L-ribulose-phosphate 4-epimerase (EC 5.1.3.4), encoded by WP_000888666.1 or BB92_RS22720.
- ATP + L-xylulose <=> ADP + H+ + L-Xylulose 1-phosphate in the cytosol. Rhamnulokinase (EC 2.7.1.5), encoded by BB92_RS02900 or WP_000144059.1.
- UDPglucose <=> H2O + UDP-4-dehydro-6-deoxy-D-glucose in the cytosol. UDP-glucose 4,6-hydro-lyase (UDP-4-dehydro-6-deoxy-D-glucose-forming), encoded by WP_000438591.1 or BB92_RS01285.
- H2O + 2 NAD+ + UDPglucose <=> 3 H+ + 2 NADH + UDP-D-glucuronate in the cytosol. UDPglucoseNAD+ oxidoreductase (EC 1.1.1.22), encoded by BB92_RS12090 or WP_000704787.1.
- aldehydo-D-xylose <=> D-xylulose in the cytosol. xylose isomerase (EC 5.3.1.5), encoded by (WP_001149591.1 or BB92_RS04865) or (WP_000789986.1 or BB92_RS02270).
- 3-dehydro-L-gulonate + NADP+ <=> (4R,5S)-4,5,6-trihydroxy-2,3-dioxohexanoate + H+ + NADPH in the cytosol. 3-Dehydro-L-gulonate:NAD+ 2-oxidoreductase (EC 1.1.1.130), encoded by BB92_RS04820 or BB92_RS04820.
- (4R,5S)-4,5,6-trihydroxy-2,3-dioxohexanoate + H+ + NADH => 3-dehydro-L-gulonate + NAD+ in the cytosol. 2,3 dioxo-L-gulonate reductase (EC 1.1.1.-), encoded by BB92_RS04820 or BB92_RS04820.

Genes: WP_001198725.1, BB92_RS04820, BB92_RS06595, BB92_RS08470, BB92_RS07110, BB92_RS22715, WP_000151707.1, BB92_RS14385, WP_001170664.1, BB92_RS05075, BB92_RS08475, WP_000603502.1, BB92_RS16355, WP_000853959.1, WP_001295424.1, WP_000187442.1, BB92_RS07105, WP_000586499.1, BB92_RS00695, WP_000013588.1, BB92_RS08685, BB92_RS01290, BB92_RS15335, WP_000527809.1, WP_000208220.1, WP_000438591.1, BB92_RS01285, WP_001274680.1, BB92_RS00455, 868164.3.3871_38.peg, 868164.3.4941_37.peg, WP_000888666.1, BB92_RS22720, BB92_RS02900, WP_000144059.1, WP_000854633.1, BB92_RS15435, BB92_RS12090, WP_000704787.1, WP_001149591.1, BB92_RS04865, WP_000789986.1, BB92_RS02270